Cardiolipin Biosynthesis CL(i-14:0/i-15:0/i-19:0/a-17:0)[rac] (PW450481)

Organism: Homo sapiens
Category: Metabolic

Summary
Cardiolipin (CL) is an important component of the inner mitochondrial membrane where it constitutes about 20% of the total lipid composition. It is essential for the optimal function of numerous enzymes that are involved in mitochondrial energy metabolism (Wikipedia). Cardiolipin biosynthesis occurs mainly in the mitochondria, but there also exists an alternative synthesis route for CDP-diacylglycerol that takes place in the endoplasmic reticulum. This second route may supplement this pathway. All membrane-localized enzymes are coloured dark green in the image. First, dihydroxyacetone phosphate (or glycerone phosphate) from glycolysis is used by the cytosolic enzyme glycerol-3-phosphate dehydrogenase [NAD(+)] to synthesize sn-glycerol 3-phosphate. Second, the mitochondrial outer membrane enzyme glycerol-3-phosphate acyltransferase esterifies an acyl-group to the sn-1 position of sn-glycerol 3-phosphate to form 1-acyl-sn-glycerol 3-phosphate (lysophosphatidic acid or LPA). Third, the enzyme 1-acyl-sn-glycerol-3-phosphate acyltransferase converts LPA into phosphatidic acid (PA or 1,2-diacyl-sn-glycerol 3-phosphate) by esterifying an acyl-group to the sn-2 position of the glycerol backbone. PA is then transferred to the inner mitochondrial membrane to continue cardiolipin synthesis. Fourth, magnesium-dependent phosphatidate cytidylyltransferase catalyzes the conversion of PA into CDP-diacylglycerol. Fifth, CDP-diacylglycerol--glycerol-3-phosphate 3-phosphatidyltransferase synthesizes phosphatidylglycerophosphate (PGP). Sixth, phosphatidylglycerophosphatase and protein-tyrosine phosphatase dephosphorylates PGP to form phosphatidylglycerol (PG). Last, cardiolipin synthase catalyzes the synthesis of cardiolipin by transferring a phosphatidyl group from a second CDP-diacylglycerol to PG. It requires a divalent metal cation cofactor.

Proteins
Glycerol-3-phosphate dehydrogenase [NAD(+)], cytoplasmic (GPD1, P21695); 1-Acyl-sn-glycerol-3-phosphate acyltransferase epsilon (AGPAT5, Q9NUQ2); Phosphatidate cytidylyltransferase 2 (CDS2, O95674); CDP-diacylglycerol--glycerol-3-phosphate 3-phosphatidyltransferase, mitochondrial (PGS1, Q32NB8); Phosphatidylglycerophosphatase and protein-tyrosine phosphatase 1 (PTPMT1, Q8WUK0); Cardiolipin synthase (CRLS1, Q9UJA2); Glycerol-3-phosphate acyltransferase

Genes in the diagram
GPAM

Metabolites
CDP-DG(i-14:0/i-15:0); CDP-DG(i-19:0/a-17:0); Coenzyme A; Cytidine monophosphate; Cytidine triphosphate; Dihydroxyacetone phosphate; Glycerol 3-phosphate; Hydrogen Ion; Isopentadecanoyl-CoA; Isotetradecanoyl-CoA; LysoPA(i-14:0/0:0); NAD; NADH; PA(i-14:0/i-15:0); PG(16:0/16:0); PGP(i-14:0/i-15:0); Phosphate; Pyrophosphate; Water

Reactions among these elements
1. Dihydroxyacetone phosphate + NADH => Glycerol 3-phosphate + NAD; enzyme: Glycerol-3-phosphate dehydrogenase [NAD(+)], cytoplasmic (GPD1)
2. Isotetradecanoyl-CoA + Glycerol 3-phosphate => Coenzyme A + LysoPA(i-14:0/0:0); enzyme: Glycerol-3-phosphate acyltransferase (GPAM)
3. LysoPA(i-14:0/0:0) + Isopentadecanoyl-CoA => PA(i-14:0/i-15:0) + Coenzyme A; enzyme: 1-Acyl-sn-glycerol-3-phosphate acyltransferase epsilon (AGPAT5)
4. Cytidine triphosphate + PA(i-14:0/i-15:0) => Pyrophosphate + CDP-DG(i-14:0/i-15:0); enzyme: Phosphatidate cytidylyltransferase 2 (CDS2)
5. CDP-DG(i-14:0/i-15:0) + Glycerol 3-phosphate => PGP(i-14:0/i-15:0) + Cytidine monophosphate; enzyme: CDP-diacylglycerol--glycerol-3-phosphate 3-phosphatidyltransferase, mitochondrial (PGS1)

References
PMID 16678169, PMID 21173190, PMID 22409430, PMID 16460752